172827.0 (lanl/friendlyNets): Lipopolysaccharide biosynthesis
Organism: Meiothermus taiwanensis
18 reactions and 4 genes.
The model file names no subsystems; reactions are grouped by the subsystem or pathway that their identifiers have in BiGG, VMH, KEGG or MetaCyc, so a group may be only a fragment of its pathway.

1. (R)-3-Hydroxytetradecanoly-[acyl-carrier-protein]:UDP-N-acetyl-glucosamine 3-O-(3-hydroxytetradecanoyl)transferase, EC 2.3.1.129
   UDP-N-acetylglucosamine + H+ + HMA => UDP-3-O-(beta-hydroxymyristoyl)-N-acetylglucosamine + ACP  (cytosol)
   Genes: WP_027887009.1 or WP_027887045.1

2. UDP-3-O-[(3R)-3-hydroxymyristoyl]-N-acetylglucosamine amidohydrolase, EC 3.5.1.108
   UDP-3-O-(beta-hydroxymyristoyl)-N-acetylglucosamine + H2O <=> Acetate + UDP-3-O-(beta-hydroxymyristoyl)-D-glucosamine  (cytosol)
   Genes: WP_027887042.1

3. (3R)-3-hydroxymyristoyl-[acyl-carrier protein]:UDP-3-O-[(3R)-3-hydroxymyristoyl]-alpha-D-glucosamine N-acetyltransferase, EC 2.3.1.191
   UDP-3-O-(beta-hydroxymyristoyl)-D-glucosamine + HMA => UDP-2,3-bis(3-hydroxytetradecanoyl)glucosamine + ACP  (cytosol)
   Genes: WP_027887041.1

4. UDP-2,3-bis(3-hydroxytetradecanoyl)glucosamine:2,3-bis-(3-hydroxytetradecanoyl)-alpha-D-glucosaminyl-1-phosphate 2,3-bis(3-hydroxytetradecanoyl)-glucosaminyltransferase, EC 2.4.1.182
   Lipid X + UDP-2,3-bis(3-hydroxytetradecanoyl)glucosamine => UDP + Lipid A disaccharide  (cytosol)

5. ATP:2,3,2',3'-tetrakis(3-hydroxytetradecanoyl)-D-glucosaminyl-beta-D-1,6-glucosaminyl-alpha-phosphate 4-O'-phosphotransferase, EC 2.7.1.130
   Lipid A disaccharide + ATP => Lipid IV(A) + ADP + H+  (cytosol)

6. CMP-3-deoxy-D-manno-oct-2-ulosonate:lipid IVA 3-deoxy-D-manno-oct-2-ulosonate transferase, EC 2.4.99.12
   CMP-KDO + Lipid IV(A) => CMP + H+ + KDO-lipid IV(A)  (cytosol)

7. CMP-3-deoxy-D-manno-oct-2-ulosonate:(KDO)-lipid IVA 3-deoxy-D-manno-oct-2-ulosonate transferase, EC 2.4.99.13
   KDO-lipid IV(A) + CMP-KDO => CMP + H+ + kdo2-lipid iva  (cytosol)

8. Endotoxin Synthesis (lauroyl transferase), EC 2.3.1.-, 2.3.1.241
   kdo2-lipid iva + Dodecanoyl-ACP => Lauroyl-KDO2-lipid IV(A) + ACP  (cytosol)

9. Endotoxin Synthesis (myristoyl transferase), EC 2.3.1.-
   Lauroyl-KDO2-lipid IV(A) + Myristoyl-ACP => kdo2-lipid a + ACP  (cytosol)

10. UDP-2,3-bis[(3R)-3-hydroxymyristoyl]-alpha-D-glucosamine 2,3-bis[(3R)-3-hydroxymyristoyl]-beta-D-glucosaminyl 1-phosphate phosphohydrolase, EC 3.6.1.54
   H2O + UDP-2,3-bis(3-hydroxytetradecanoyl)glucosamine => 2 H+ + UMP + Lipid X  (cytosol)

11. phosphoenolpyruvate:D-arabinose-5-phosphate C-(1-carboxyvinyl)transferase (phosphate-hydrolysing, 2-carboxy-2-oxoethyl-forming), EC 2.5.1.55, 4.1.2.16
   H2O + Phosphoenolpyruvate + D-Arabinose5-phosphate => 3-Deoxy-D-manno-octulosonate8-phosphate + Phosphate  (cytosol)

12. 3-Deoxy-D-manno-octulosonate-8-phosphate 8-phosphohydrolase, EC 3.1.3.45
   H2O + 3-Deoxy-D-manno-octulosonate8-phosphate => KDO + Phosphate  (cytosol)

13. CTP:3-deoxy-D-manno-octulosonate cytidylyltransferase, EC 2.7.7.38
   CTP + KDO => PPi + H+ + CMP-KDO  (cytosol)

14. D-glycero-beta-D-manno-heptose-7-phosphate aldose-ketose-isomerase, EC 5.3.1.28
   Sedoheptulose7-phosphate => D-Glycero-D-manno-heptose7-phosphate  (cytosol)

15. ATP:D-glycero-beta-D-manno-heptose 7-phosphate 1-phosphotransferase, EC 2.7.1.167
   D-Glycero-D-manno-heptose7-phosphate + ATP => D-Glycero-D-manno-heptose1-7-bisphosphate + ADP + H+  (cytosol)

16. D-glycero-beta-D-manno-heptose 1,7-bisphosphate 7-phosphohydrolase, EC 3.1.3.82
   H2O + D-Glycero-D-manno-heptose1-7-bisphosphate => D-Glycero-D-manno-heptose1-phosphate + Phosphate  (cytosol)

17. ATP:D-glycero-beta-D-manno-heptose 1-phosphate adenylyltransferase, EC 2.7.7.70
   ATP + D-Glycero-D-manno-heptose1-phosphate => ADP-D-glycero-D-manno-heptose + PPi  (cytosol)

18. ADP-D-glycero-D-manno-heptose 6-epimerase, EC 5.1.3.20
   ADP-D-glycero-D-manno-heptose => ADP-L-glycero-D-manno-heptose  (cytosol)